Methylglyoxal Metabolism in an organism or community that the file does not name
Subsystem of SRR9222196.asm1 (Gibbons-Lab/2021_microbiome_course_data), a genome-scale metabolic model of an organism or community that the file does not name. It holds 4 reactions and 3 genes.
The model file names no subsystems; reactions are grouped by the subsystem or pathway that their identifiers have in BiGG, VMH, KEGG or MetaCyc, so a group may be only a fragment of its pathway.

- Aminoacetone + H2O + O2 -> Hydrogen peroxide + Methylglyoxal + Ammonium in the cytosol. Aminoacetone:oxygen oxidoreductase(deaminating)(flavin-containing) (EC 1.4.3.21, 1.4.3.4, 1.4.3.6), encoded by k141_13_101.
- Reduced glutathione + Methylglyoxal -> (R)-S-Lactoylglutathione in the cytosol. Lactoylglutathione lyase (EC 4.4.1.5), encoded by k141_29_159.
- H+ + D-Lactaldehyde + NADH <-> (R)-Propane-1,2-diol + NAD+ in the cytosol. Lacaldehyde reductase (R-propane-1,2-diol forming) (EC 1.1.1.77), encoded by k141_42_93.
- Dihydroxyacetone phosphate -> Methylglyoxal + Phosphate in the cytosol. Methylglyoxal synthase (EC 4.2.3.3), spontaneous (no gene).